A KEGG organism pathway
Organism: Francisella tularensis subsp. tularensis FSC198 (Prokaryotes > Bacteria > other Gammaproteobacteria > Francisella)
Genes are placed on KEGG's reference pathway by orthology. The organism may not use every step.

Reactions
* L-2-Aminoadipate 6-semialdehyde <=> L-2-Aminoadipate (R13037). Catalysed by L-aminoadipate-semialdehyde dehydrogenase: FTF0552.
* [Dihydrolipoyllysine-residue succinyltransferase] S-glutaryldihydrolipoyllysine => Glutaryl-CoA. Glutaryl-CoA + Enzyme N6-(dihydrolipoyl)lysine <=> CoA + [Dihydrolipoyllysine-residue succinyltransferase] S-glutaryldihydrolipoyllysine (R02571, EC 2.3.1.61). Catalysed by 2-oxoglutarate dehydrogenase E2 component (dihydrolipoamide succinyltransferase): sucB (FTF0077).
* Enzyme N6-(dihydrolipoyl)lysine => Enzyme N6-(lipoyl)lysine. Enzyme N6-(dihydrolipoyl)lysine + NAD+ <=> Enzyme N6-(lipoyl)lysine + NADH + H+ (R07618, EC 1.8.1.4). Catalysed by dihydrolipoyl dehydrogenase: lpd (FTF1483c).
* L-Lysine => Cadaverine. L-Lysine <=> Cadaverine + CO2 (R00462, EC 4.1.1.18). Catalysed by lysine decarboxylase: cadA (FTF0406).

Compounds on the reference map, across all species
Acetyl-CoA; 2-Oxoglutarate; Glycine; Succinate; L-Lysine; Thiamin diphosphate; Butanoyl-CoA; Acetoacetate; 2-Oxoadipate; Acetoacetyl-CoA; L-Pipecolate; 5-Aminopentanoate; N6-(L-1,3-Dicarboxypropyl)-L-lysine; (S)-2,3,4,5-Tetrahydropyridine-2-carboxylate; Carnitine; Glutarate; Glutaryl-CoA; D-Lysine; Crotonoyl-CoA; L-2-Aminoadipate; 5-Aminopentanamide; (R)-2-Hydroxyglutarate; (3S)-3,6-Diaminohexanoate; (S)-3-Hydroxybutanoyl-CoA; 4-Trimethylammoniobutanal; 4-Trimethylammoniobutanoate; (3S,5S)-3,5-Diaminohexanoate; Procollagen 5-hydroxy-L-lysine; (3S)-3-Hydroxy-N6,N6,N6-trimethyl-L-lysine; Cadaverine; Protein lysine; N6-Acetyl-L-lysine; 5-Acetamidopentanoate; (S)-2-Hydroxyglutarate; 6-Amino-2-oxohexanoate; 5-Oxopentanoate; 5-Phosphooxy-L-lysine; (S)-5-Amino-3-oxohexanoic acid; N6,N6,N6-Trimethyl-L-lysine; D-Lysopine; L-2-Aminoadipate 6-semialdehyde; Delta1-Piperideine-2-carboxylate; 5-(D-Galactosyloxy)-L-lysine-procollagen; (2R,5S)-2,5-Diaminohexanoate; L-3-Aminobutyryl-CoA; Protein N6-methyl-L-lysine; Protein N6,N6-dimethyl-L-lysine; Protein N6,N6,N6-trimethyl-L-lysine; 6-Acetamido-2-oxohexanoate; 2-Amino-5-oxohexanoate; [Dihydrolipoyllysine-residue succinyltransferase] S-glutaryldihydrolipoyllysine; 5-Aminopentanal; Enzyme N6-(lipoyl)lysine; Enzyme N6-(dihydrolipoyl)lysine; L-Hydroxylysine; 4-Carboxy-1-hydroxybutyryl-ThPP

The pathway described above: Lysine degradation - Francisella tularensis subsp. tularensis FSC198
KEGG pathway ftf00310
Class: Metabolism > Amino acid metabolism

Related pathways
* Citrate cycle (TCA cycle); Lysine biosynthesis; Biotin metabolism
